One subsystem of AGORA2 Escherichia coli 2875150, a genome-scale metabolic model of Escherichia coli 2875150, version 2.01: 7 reactions and 7 genes.

1. UDP-apiose:apigenin 7-O-beta-D-glucoside 2-O-beta-D-apiofuranosyltransferase
   Apigenin 7-O-beta-D-glucoside + UDP-apiose <-> Apigenin 7-O-[beta-D-apiosyl-(1->2)-beta-D-glucoside] + proton + UDP  (cytosol)
   Genes: EC2875150_RS20430

2. ATP:L-arabinose 1-phosphotransferase
   L-arabinose + ATP <-> ADP + beta-L-Arabinose 1-phosphate  (cytosol)
   Genes: EC2875150_RS02815 or WP_000144073.1

3. a-galactosidase (stachyose), EC 3.2.1.22
   Water + Stachyose <-> D-Galactose + Raffinose  (cytosol)
   Genes: EC2875150_RS01725

4. Raffinose galactohydrolase, EC 3.2.1.22
   Water + Raffinose -> D-Galactose + Sucrose  (cytosol)
   Genes: EC2875150_RS01725

5. raffinose hydrolyzing enzyme, EC 3.2.1.26
   Water + Raffinose -> D-Fructose + Melibiose  (cytosol)
   Genes: EC2875150_RS07510 or EC2875150_RS07520

6. a-galactosidase (melibiose), EC 3.2.1.22
   Water + Melibiose -> D-Galactose + D-glucose  (cytosol)
   Genes: EC2875150_RS01725

7. Vicianin hydrolase
   Benzaldehyde cyanohydrin + Vicianose <-> Water + (R)-Vicianin  (cytosol)
   Genes: EC2875150_RS03880

Genes: EC2875150_RS20430, EC2875150_RS02815, WP_000144073.1, EC2875150_RS01725, EC2875150_RS07510, EC2875150_RS07520, EC2875150_RS03880

Subsystem: Plant polysaccharide degradation